One subsystem of AGORA2 Enterococcus faecalis ERV31, a genome-scale metabolic model of Enterococcus faecalis ERV31, version 2.01: 18 reactions and 19 genes.

1. S-Adenosyl-L-methionine:zymosterol C-methyltransferase
   S-Adenosyl-L-methionine + zymosterol ⇌ S-Adenosyl-L-homocysteine + Fecosterol + H+  (cytosol)
   Genes: HMPREF1332_RS05860 or WP_000282655.1 or WP_002357569.1 or HMPREF1332_RS03675

2. S-Adenosyl-L-methionine: Cycloartenol Methyltransferase
   S-Adenosyl-L-methionine + Cycloartenol ⇌ 24-Methylenecycloartanol + S-Adenosyl-L-homocysteine + H+  (cytosol)
   Genes: WP_000282655.1 or WP_002357569.1 or HMPREF1332_RS05860 or HMPREF1332_RS03675

3. S-adenosyl-L-methionine:16-methoxy-2,3-dihydro-3-hydroxytabersonine N-methyltransferase
   16-Methoxy-2,3-dihydro-3-hydroxytabersonine + S-Adenosyl-L-methionine ⇌ S-Adenosyl-L-homocysteine + Deacetoxyvindoline + H+  (cytosol)
   Genes: WP_002287874.1 or HMPREF1332_RS07250

4. S-Adenosyl-L-methionine:5,7,4-trihydroxyflavone 4-O-methyltransferase
   S-Adenosyl-L-methionine + Apigenin ⇌ Acacetin + S-Adenosyl-L-homocysteine + H+  (cytosol)
   Genes: WP_002391607.1 or HMPREF1332_RS11860

5. Deoxylimonate A-ring-lactonohydrolase
   Deoxylimonate + H2O ⇌ Deoxylimononic acid D-ring-lactone + H+  (cytosol)
   Genes: HMPREF1332_RS11320

6. hydroxycinnamoyl-CoA:anthocyanidin 3,5-diglucoside 5-O-glucoside-6-O-hydroxycinnamoyltransferase
   Caffeoyl-CoA + Pelargonidin 3,5-di-beta-D-glucoside ⇌ CoA + H+ + Pelargonidin 3-glucoside 5-caffeoylglucoside  (cytosol)
   Genes: HMPREF1332_RS11150

7. hydroxycinnamoyl-CoA:anthocyanidin 3,5-diglucoside 5-O-glucoside-6-O-hydroxycinnamoyltransferase
   Caffeoyl-CoA + Delphinidin 3,5-diglucoside ⇌ CoA + Delphinidin 3-glucoside 5-caffoyl-glucoside + H+  (cytosol)
   Genes: HMPREF1332_RS11150

8. hydroxycinnamoyl-CoA:anthocyanidin 3,5-diglucoside 5-O-glucoside-6-O-hydroxycinnamoyltransferase
   4-coumaroyl-CoA(4-) + Pelargonidin 3,5-di-beta-D-glucoside ⇌ Pelargonidin 3-O-beta-D-glucoside 5-O-(6-coumaroyl-beta-D-glucoside) + CoA  (cytosol)
   Genes: HMPREF1332_RS11150

9. hydroxycinnamoyl-CoA:anthocyanidin 3,5-diglucoside 5-O-glucoside-6-O-hydroxycinnamoyltransferase
   4-coumaroyl-CoA(4-) + Delphinidin 3,5-diglucoside ⇌ Delphinidin 3-O-beta-D-glucoside 5-O-(6-coumaroyl-beta-D-glucoside) + CoA  (cytosol)
   Genes: HMPREF1332_RS11150

10. hydroxycinnamoyl-CoA:anthocyanidin 3,5-diglucoside 5-O-glucoside-6-O-hydroxycinnamoyltransferase
   Caffeoyl-CoA + Cyanin ⇌ Cyanidin 3-glucoside 5-caffeoylglucoside + CoA + H+  (cytosol)
   Genes: HMPREF1332_RS11150

11. hydroxycinnamoyl-CoA:anthocyanidin 3,5-diglucoside 5-O-glucoside-6-O-hydroxycinnamoyltransferase
   4-coumaroyl-CoA(4-) + Cyanin ⇌ Cyanidin 3-O-beta-D-glucoside 5-O-(6-coumaroyl-beta-D-glucoside) + CoA  (cytosol)
   Genes: HMPREF1332_RS11150

12. (R)-mandelate:NAD+ 2-oxidoreductase
   NAD+ + (R)-Mandelate ⇌ Benzoylformate + H+ + NADH  (cytosol)
   Genes: HMPREF1332_RS14680 or WP_002382160.1

13. (R)-(+)-Citronellal:NAD+ Oxidoreductase
   H2O + NAD+ + (R)-(+)-Citronellal ⇌ Citronellate + 2 H+ + NADH  (cytosol)
   Genes: HMPREF1332_RS14680 or WP_002382160.1

14. (S)-(-)-Citronellal:NAD+ Oxidoreductase
   H2O + NAD+ + (S)-3,7-Dimethyloct-6-enal ⇌ Citronellate + 2 H+ + NADH  (cytosol)
   Genes: HMPREF1332_RS14680 or WP_002382160.1

15. thiomorpholine-3-carboxylate:NADP+ 5,6-oxidoreductase
   NADP+ + Thiomorpholine 3-carboxylate ⇌ 3,4-Dehydrothiomorpholine-3-carboxylate + H+ + NADPH  (cytosol)
   Genes: WP_002382195.1 or WP_002357432.1

16. thiomorpholine-3-carboxylate:NAD+ 5,6-oxidoreductase
   NAD+ + Thiomorpholine 3-carboxylate ⇌ 3,4-Dehydrothiomorpholine-3-carboxylate + H+ + NADH  (cytosol)
   Genes: WP_002382195.1 or WP_002357432.1

17. violaxanthin-neoxanthin isomerase (epoxide-opening)
   Violaxanthin ⇌ Neoxanthin  (cytosol)
   Genes: WP_002355185.1 or WP_002416027.1 or WP_002359138.1 or HMPREF1332_RS11820 or WP_002382749.1

18. violaxanthin-neoxanthin isomerase (epoxide-opening)
   9-cis-Neoxanthin ⇌ 9-cis-Violaxanthin  (cytosol)
   Genes: HMPREF1332_RS11820 or WP_002359138.1 or WP_002416027.1 or WP_002355185.1 or WP_002382749.1

Subsystem: Flavonoid, isoflavonoid, and polyphenol metabolism